Glutathione metabolism in Planktomarina temperata RCA23
Subsystem of KBase model GCF_000738435.1, a genome-scale metabolic model of Planktomarina temperata RCA23. It holds 6 reactions and 9 genes.
The model file names no subsystems; reactions are grouped by the subsystem or pathway that their identifiers have in BiGG, VMH, KEGG or MetaCyc, so a group may be only a fragment of its pathway.

1. gamma-L-Glutamyl-L-cysteine:glycine ligase (ADP-forming) (rxn00351_c0), EC 6.3.2.3
   ATP + Glycine + gamma-Glutamylcysteine → ADP + Phosphate + GSH + H+  (cytosol)
   Genes: RCA23_RS10985
   KEGG R00497

2. Glutathione:hydrogen-peroxide oxidoreductase (rxn00205_c0), EC 1.11.1.9
   H2O2 + 2 GSH → 2 H2O + Oxidized glutathione  (cytosol)
   Genes: RCA23_RS05080
   KEGG R00274

3. glutathione:NADP+ oxidoreductase (rxn00086_c0), EC 1.6.4.2, 1.8.1.7
   NADP + 2 GSH ⇌ NADPH + H+ + Oxidized glutathione  (cytosol)
   Genes: RCA23_RS14095
   KEGG R00115

4. glutathione gamma-glutamylaminopeptidase (rxn00350_c0), EC 2.3.2.2, 3.4.19.13
   H2O + GSH ⇌ L-Glutamate + Cys-Gly  (cytosol)
   Genes: RCA23_RS00300
   KEGG R00494

5. L-Glutamate:L-cysteine gamma-ligase (ADP-forming) (rxn00646_c0), EC 6.3.2.2
   ATP + L-Glutamate + L-Cysteine → ADP + Phosphate + H+ + gamma-Glutamylcysteine  (cytosol)
   Genes: RCA23_RS02875
   KEGG R00894

6. L-cysteinylglycine dipeptidase (rxn00650_c0), EC 3.4.11.1, 3.4.11.2, 3.4.11.23
   H2O + Cys-Gly ⇌ Glycine + L-Cysteine  (cytosol)
   Genes: RCA23_RS01720 or RCA23_RS09075 or RCA23_RS05425 or RCA23_RS02435
   KEGG R00899

Genes: RCA23_RS10985, RCA23_RS02875, RCA23_RS01720, RCA23_RS09075, RCA23_RS05425, RCA23_RS02435, RCA23_RS05080, RCA23_RS00300, RCA23_RS14095